One subsystem of 699186.6 (emmamglass/PATHGENN), a genome-scale metabolic model of Enterococcus faecalis R712: 15 reactions and 16 genes.
The model file names no subsystems; reactions are grouped by the subsystem or pathway that their identifiers have in BiGG, VMH, KEGG or MetaCyc, so a group may be only a fragment of its pathway.
Gene identifiers with a prefix, such as csr:Cspa_c34350, appear to be sequence matches in KEGG and can belong to other species.

1. Coproporphyrinogen-Iii:S-Adenosyl-L-Methionine Oxidoreductase(Decarboxylating), EC 1.3.98.3, 1.3.99.22
   CoproporphyrinogenIII + 2 S-Adenosyl-L-methionine ⇌ ProtoporphyrinogenIX + 2 5'-Deoxyadenosine + 2 CO2 + 2 L-Methionine  (cytosol)
   Genes: csr:Cspa_c34350 or bwh:A9C19_05950

2. Ferroxidase, Iron Ii:Oxygen Oxidoreductase, EC 1.16.3.1
   4 Fe2+ + O2 + 4 H+ ⇌ 4 fe3 + 2 H2O  (cytosol)
   Genes: avn:Avin_10050

3. Hydroxymethylbilane hydro-lyase(cyclizing), EC 4.2.1.75
   Hydroxymethylbilane ⇌ UroporphyrinogenIII + H2O  (cytosol)
   Genes: tvu:AB849_013105

4. Uroporphyrinogen Methyltransferase, EC 2.1.1.107
   2 S-Adenosyl-L-methionine + UroporphyrinogenIII ⇌ Precorrin 2 + 2 S-Adenosyl-homocysteine + H+  (cytosol)
   Genes: tvu:AB849_013105

5. S-Adenosyl-L-Methionine:Cobalt-Precorrin-5B (C1)-Methyltransferase, EC 2.1.1.195
   Cobalt-precorrin 5B + S-Adenosyl-L-methionine ⇌ Cobalt-precorrin 6 + S-Adenosyl-homocysteine + H+  (cytosol)
   Genes: pth:PTH_0951 or fpr:FP2_02770 or fpra:CG447_11805 or fpa:FPR_29210

6. ATP:cobinamide Cobeta-adenosyltransferase, EC 2.5.1.17
   Cobinamide + ATP ⇌ Triphosphate + Adenosyl cobinamide  (cytosol)
   Genes: emu:EMQU_2228 or efi:OG1RF_11350

7. ATP:cob(I)yrinic acid-a,c-diamide Cobeta-adenosyltransferase, EC 2.5.1.17
   Cob(I)yrinate diamide + ATP ⇌ Adenosyl cobyrinate diamide + Triphosphate  (cytosol)
   Genes: emu:EMQU_2228 or efi:OG1RF_11350

8. Atp:Cob(I)Alamin Co-Beta-Adenosyltransferase, EC 2.5.1.17
   Cbl + ATP ⇌ Calomide + Triphosphate  (cytosol)
   Genes: emu:EMQU_2228 or efi:OG1RF_11350

9. adenosylcobyric acid synthase (glutamine-hydrolysing), EC 6.3.5.10
   Adenosyl cobyrinate diamide + 4 H2O + 4 ATP + 4 L-Glutamine ⇌ Adenosylcobyric acid + 4 ADP + 4 Phosphate + 4 L-Glutamate + 4 H+  (cytosol)
   Genes: lin:cbiP

10. rxn04413, EC 2.7.1.156
   Adenosyl cobinamide + GTP ⇌ Adenosyl cobinamide phosphate + GDP + H+  (cytosol)
   Genes: rpy:Y013_10255

11. Adenosyl cobinamide phosphate guanyltransferase, EC 2.7.7.62
   GTP + Adenosyl cobinamide phosphate ⇌ Adenosylcobinamide-GDP + PPi  (cytosol)
   Genes: rpy:Y013_10255

12. Adenosyl cobinamide kinase, EC 2.7.1.156
   Adenosyl cobinamide + ATP ⇌ Adenosyl cobinamide phosphate + ADP + H+  (cytosol)
   Genes: rpy:Y013_10255

13. CobT, EC 2.4.2.21
   Dimethylbenzimidazole + Nicotinate ribonucleotide ⇌ H+ + Niacin + alpha-Ribazole 5'-phosphate  (cytosol)
   Genes: bpsa:BBU_1201

14. alpha-ribazole 5-phosphate phosphatase, EC 3.1.3.73
   alpha-Ribazole 5'-phosphate + H2O → alpha-Ribazole + Phosphate  (cytosol)
   Genes: thep:DYI95_010310 or kal:KALB_1056

15. Anaerobic Cobalt Chelatase, EC 4.99.1.3
   Co2+ + Sirohydrochlorin ⇌ Cobalt-precorrin 2 + 2 H+  (cytosol)
   Genes: kal:KALB_1452

Genes: csr:Cspa_c34350, bwh:A9C19_05950, rpy:Y013_10255, avn:Avin_10050, tvu:AB849_013105, lin:cbiP, pth:PTH_0951, fpr:FP2_02770, fpra:CG447_11805, fpa:FPR_29210, thep:DYI95_010310, kal:KALB_1056, emu:EMQU_2228, efi:OG1RF_11350, bpsa:BBU_1201, kal:KALB_1452

Subsystem: Porphyrin and chlorophyll metabolism